Pathway: Nitrogen cycle - Stutzerimonas decontaminans
KEGG pathway pstu01310
Organism: Stutzerimonas decontaminans (Prokaryotes > Bacteria > other Gammaproteobacteria > Stutzerimonas)
The steps and any description are KEGG's general ones. This genome's genes are matched to them by orthology.
Class: Pathway map

[Denitrification, nitrate => nitrogen (module M00529, complete in this genome)]
(1) Nitrate => Nitrite. Nitrite + Acceptor + H2O <=> Nitrate + Reduced acceptor (R00798, EC 1.7.99.-). Catalysed by nitrate reductase / nitrite oxidoreductase, alpha subunit: narZ (UIB01_03905); nitrate reductase / nitrite oxidoreductase, beta subunit: narH (UIB01_03910); assimilatory nitrate reductase catalytic subunit: UIB01_09180; nitrate reductase gamma subunit: UIB01_03920; nitrate reductase (cytochrome): UIB01_15470; nitrate reductase (cytochrome), electron transfer subunit: UIB01_15475.
Alternative to step 1: Nitrate => Nitrite. 2 Ferrocytochrome + Nitrate <=> 2 Ferricytochrome + Nitrite + H2O (R03071, EC 1.9.6.1). Catalysed by nitrate reductase (cytochrome): UIB01_15470.
(2) Nitrite => Nitric oxide. Nitric oxide + H2O + Ferricytochrome c <=> Nitrite + Ferrocytochrome c + H+ (R00783, EC 1.7.2.1). Catalysed by nitrite reductase (NO-forming) / hydroxylamine reductase: UIB01_03605. Alternatively: Nitric oxide + H2O + Oxidized azurin <=> Nitrite + Reduced azurin + H+ (R00785, EC 1.7.2.1). Catalysed by nitrite reductase (NO-forming) / hydroxylamine reductase: UIB01_03605.
(3) Nitric oxide => Nitrous oxide. 2 Nitric oxide + 2 Ferrocytochrome c + 2 H+ <=> Nitrous oxide + 2 Ferricytochrome c + H2O (R00294, EC 1.7.2.5). Catalysed by nitric oxide reductase subunit C: UIB01_03645; nitric oxide reductase subunit B: UIB01_03650.
(4) Nitrous oxide => Nitrogen. Nitrogen + 2 Ferricytochrome c + H2O <=> Nitrous oxide + 2 Ferrocytochrome c + 2 H+ (R02804, EC 1.7.2.4). Catalysed by nitrous-oxide reductase: UIB01_03515.

[Dissimilatory nitrate reduction, nitrate => ammonia (module M00530, complete in this genome)]
(1) Nitrate => Nitrite. Reaction R00798 (narZ, narH, UIB01_09180, UIB01_03920, UIB01_15470, UIB01_15475), as in step 1 of module M00529. Alternatively: Nitrate + Hydroquinone <=> Nitrite + Quinone + H2O (R09497, EC 1.7.5.1). Catalysed by nitrate reductase / nitrite oxidoreductase, alpha subunit: narZ; nitrate reductase / nitrite oxidoreductase, beta subunit: narH; nitrate reductase gamma subunit: UIB01_03920. Alternatively: Reaction R03071 (UIB01_15470), as in the alternative to step 1 of module M00529.
(2) Nitrite => Ammonia. Ammonia + 3 NAD+ + 2 H2O <=> Nitrite + 3 NADH + 3 H+ (R00787, EC 1.7.1.15, 1.7.1.4). Catalysed by nitrite reductase (NADH) large subunit: UIB01_12225; nitrite reductase (NADH) small subunit: UIB01_12230; nitrite reductase [NAD(P)H] small subunit: UIB01_09185.

[Modules complete in this genome]
Denitrification, nitrate => nitrogen (M00529)
Dissimilatory nitrate reduction, nitrate => ammonia (M00530)
